Pathway: Microbial metabolism in diverse environments - Pandoraea sp. XY-2 (part 3 of 3)
KEGG pathway pand01120
Organism: Pandoraea sp. XY-2 (Prokaryotes > Bacteria > Betaproteobacteria > Pandoraea)
Derived from the reference map by orthology, which does not show that the pathway is active here.

[Further reactions]
  4-Carboxy-4-hydroxy-2-oxoadipate <=> Pyruvate + Oxaloacetate. 4-Carboxy-4-hydroxy-2-oxoadipate <=> Oxaloacetate + Pyruvate (R00350, EC 4.1.3.17). Catalysed by 4-hydroxy-4-methyl-2-oxoglutarate aldolase: ligK.
  O-Phospho-L-serine <=> L-Serine. O-Phospho-L-serine + H2O <=> L-Serine + Orthophosphate (R00582, EC 3.1.3.3). Catalysed by phosphoserine phosphatase: serB (DRB87_13070).
  Ethanol <=> Acetaldehyde. Ethanol + NAD+ <=> Acetaldehyde + NADH + H+ (R00754, EC 1.1.1.1). Catalysed by S-(hydroxymethyl)glutathione dehydrogenase / alcohol dehydrogenase: DRB87_19070; alcohol dehydrogenase, propanol-preferring: DRB87_11765.
  D-Fructose 1-phosphate <=> Glycerone phosphate. D-Fructose 1-phosphate <=> Glycerone phosphate + D-Glyceraldehyde (R02568, EC 4.1.2.13). Catalysed by fructose-bisphosphate aldolase, class II: DRB87_16585.
  alpha-D-Glucose <=> beta-D-Glucose (R01602, EC 5.1.3.3). Catalysed by aldose 1-epimerase: DRB87_19930.
  beta-D-Glucose <=> D-Glucono-1,5-lactone. beta-D-Glucose + NAD+ <=> D-Glucono-1,5-lactone + NADH + H+ (R01520, EC 1.1.1.47). Catalysed by glucose 1-dehydrogenase: DRB87_15205.
  D-Glucono-1,5-lactone <=> D-Gluconic acid. D-Glucono-1,5-lactone + H2O <=> D-Gluconic acid (R01519, EC 3.1.1.17). Catalysed by gluconolactonase: DRB87_14730, DRB87_18380.
  beta-D-Glucose <=> D-Glucono-1,5-lactone. beta-D-Glucose + NADP+ <=> D-Glucono-1,5-lactone + NADPH + H+ (R01521, EC 1.1.1.47). Catalysed by glucose 1-dehydrogenase: DRB87_15205.
  beta-D-Glucose <=> beta-D-Glucose 6-phosphate. ATP + beta-D-Glucose <=> ADP + beta-D-Glucose 6-phosphate (R01600, EC 2.7.1.2). Catalysed by glucokinase: DRB87_05290.
  alpha-D-Glucose <=> alpha-D-Glucose 6-phosphate. ATP + alpha-D-Glucose <=> ADP + alpha-D-Glucose 6-phosphate (R01786, EC 2.7.1.2). Catalysed by glucokinase: DRB87_05290.
  D-Glucose 1-phosphate <=> alpha-D-Glucose 6-phosphate (R00959, EC 5.4.2.2). Catalysed by phosphoglucomutase: DRB87_11445; phosphomannomutase / phosphoglucomutase: DRB87_19280.
  Butanal <=> Butanoyl-CoA. Butanal + CoA + NAD+ <=> Butanoyl-CoA + NADH + H+ (R01172, EC 1.2.1.10). Catalysed by acetaldehyde dehydrogenase: DRB87_06755.
  Butanoyl-CoA <=> Crotonoyl-CoA. Butanoyl-CoA + NAD+ <=> Crotonoyl-CoA + NADH + H+ (R01171, EC 1.3.1.44). Catalysed by enoyl-[acyl-carrier protein] reductase / trans-2-enoyl-CoA reductase (NAD+): DRB87_16300.
  Benzoyl phosphate <=> Benzoate. Benzoyl phosphate + H2O <=> Benzoate + Orthophosphate (R01421, EC 3.6.1.7). Catalysed by acylphosphatase: DRB87_12480, DRB87_20780.
  Pyridoxamine <=> Pyridoxal. Pyridoxamine + H2O + Oxygen <=> Pyridoxal + Ammonia + Hydrogen peroxide (R01710, EC 1.4.3.5). Catalysed by pyridoxamine 5'-phosphate oxidase: pdxH (DRB87_16285).
  Pyridoxine <=> Pyridoxal. Pyridoxine + Oxygen <=> Pyridoxal + Hydrogen peroxide (R01711, EC 1.4.3.5). Catalysed by pyridoxamine 5'-phosphate oxidase: pdxH.
  L-Homoserine <=> O-Phospho-L-homoserine. ATP + L-Homoserine <=> ADP + O-Phospho-L-homoserine (R01771, EC 2.7.1.39). Catalysed by homoserine kinase type II: DRB87_14920.
  O-Phospho-L-homoserine <=> L-Threonine. O-Phospho-L-homoserine + H2O <=> L-Threonine + Orthophosphate (R01466, EC 4.2.3.1). Catalysed by threonine synthase: DRB87_02550, DRB87_09945.
  L-Threonine <=> Glycine. L-Threonine <=> Glycine + Acetaldehyde (R00751, EC 4.1.2.48). Catalysed by threonine aldolase: DRB87_14960.
  L-Homoserine <=> L-Aspartate 4-semialdehyde. L-Homoserine + NAD+ <=> L-Aspartate 4-semialdehyde + NADH + H+ (R01773, EC 1.1.1.3). Catalysed by homoserine dehydrogenase: DRB87_09940.
  L-Homoserine <=> L-Aspartate 4-semialdehyde. L-Homoserine + NADP+ <=> L-Aspartate 4-semialdehyde + NADPH + H+ (R01775, EC 1.1.1.3). Catalysed by homoserine dehydrogenase: DRB87_09940.
  L-Homoserine <=> O-Succinyl-L-homoserine. Succinyl-CoA + L-Homoserine <=> CoA + O-Succinyl-L-homoserine (R01777, EC 2.3.1.46). Catalysed by homoserine O-acetyltransferase/O-succinyltransferase: DRB87_01315.
  2,4-Diketo-3-deoxy-L-fuconate <=> (S)-Lactate. 2,4-Diketo-3-deoxy-L-fuconate + H2O <=> (S)-Lactate + Pyruvate (R10691, EC 3.7.1.26). Catalysed by 2,4-didehydro-3-deoxy-L-rhamnonate hydrolase: DRB87_09520, DRB87_11995.
  epsilon-Caprolactone <=> 6-Hydroxyhexanoic acid. epsilon-Caprolactone + H2O <=> 6-Hydroxyhexanoic acid (R03751, EC 3.1.1.17). Catalysed by gluconolactonase: DRB87_14730, DRB87_18380.
  4-Hydroxyphenylacetate <=> 3,4-Dihydroxyphenylacetate. 4-Hydroxyphenylacetate + Oxygen + NADH + H+ <=> 3,4-Dihydroxyphenylacetate + NAD+ + H2O (R02698, EC 1.14.14.9). Catalysed by 4-hydroxyphenylacetate 3-monooxygenase: DRB87_07390.
  N-Succinyl-LL-2,6-diaminoheptanedioate <=> LL-2,6-Diaminoheptanedioate. N-Succinyl-LL-2,6-diaminoheptanedioate + H2O <=> Succinate + LL-2,6-Diaminoheptanedioate (R02734, EC 3.5.1.18). Catalysed by succinyl-diaminopimelate desuccinylase: DRB87_10090.
  LL-2,6-Diaminoheptanedioate <=> meso-2,6-Diaminoheptanedioate (R02735, EC 5.1.1.7). Catalysed by diaminopimelate epimerase: DRB87_01110.
  meso-2,6-Diaminoheptanedioate <=> L-Lysine. meso-2,6-Diaminoheptanedioate <=> L-Lysine + CO2 (R00451, EC 4.1.1.20). Catalysed by diaminopimelate decarboxylase: lysA (DRB87_21225).
  4-Hydroxy-3-methoxy-benzaldehyde <=> Vanillate. 4-Hydroxy-3-methoxy-benzaldehyde + NAD+ + H2O <=> Vanillate + NADH + H+ (R05699, EC 1.2.1.67). Catalysed by vanillin dehydrogenase: DRB87_04710.
  Vanillate <=> 3,4-Dihydroxybenzoate. Vanillate + Oxygen + NADH + H+ <=> 3,4-Dihydroxybenzoate + NAD+ + H2O + Formaldehyde (R05274, EC 1.14.13.82). Catalysed by vanillate monooxygenase: DRB87_01225; vanillate monooxygenase ferredoxin subunit: DRB87_01220.
  2-Carboxy-2,5-dihydro-5-oxofuran-2-acetate <=> 3-Carboxy-cis,cis-muconate (R03307, EC 5.5.1.2). Catalysed by 3-carboxy-cis,cis-muconate cycloisomerase: DRB87_04750.
  2-Carboxy-2,5-dihydro-5-oxofuran-2-acetate <=> 2-Oxo-2,3-dihydrofuran-5-acetate. 2-Carboxy-2,5-dihydro-5-oxofuran-2-acetate <=> 2-Oxo-2,3-dihydrofuran-5-acetate + CO2 (R03470, EC 4.1.1.44). Catalysed by 4-carboxymuconolactone decarboxylase: DRB87_03690, pcaC (DRB87_04755), DRB87_17140.
  Geranoyl-CoA <=> 3-(4-Methylpent-3-en-1-yl)pent-2-enedioyl-CoA. ATP + Geranoyl-CoA + HCO3- <=> ADP + Orthophosphate + 3-(4-Methylpent-3-en-1-yl)pent-2-enedioyl-CoA (R03494, EC 6.4.1.5). Catalysed by geranyl-CoA carboxylase beta subunit: DRB87_07495.
  3-Hydroxy-3-(4-methylpent-3-en-1-yl)glutaryl-CoA <=> 7-Methyl-3-oxo-6-octenoyl-CoA. 3-Hydroxy-3-(4-methylpent-3-en-1-yl)glutaryl-CoA <=> 7-Methyl-3-oxo-6-octenoyl-CoA + Acetate (R08090, EC 4.1.3.4). Catalysed by hydroxymethylglutaryl-CoA lyase: DRB87_00295, DRB87_07520.
  7-Methyl-3-oxo-6-octenoyl-CoA <=> 5-Methylhex-4-enoyl-CoA + Acetyl-CoA. 7-Methyl-3-oxo-6-octenoyl-CoA + CoA <=> 5-Methylhex-4-enoyl-CoA + Acetyl-CoA (R08091, EC 2.3.1.16). Catalysed by acetyl-CoA acyltransferase: DRB87_03975, pcaF.
  (2E)-5-Methylhexa-2,4-dienoyl-CoA <=> 3-Hydroxy-5-methylhex-4-enoyl-CoA. (2E)-5-Methylhexa-2,4-dienoyl-CoA + H2O <=> 3-Hydroxy-5-methylhex-4-enoyl-CoA (R08093, EC 4.2.1.17). Catalysed by enoyl-CoA hydratase: DRB87_20230.
  5-Methyl-3-oxo-4-hexenoyl-CoA <=> 3-Methylcrotonyl-CoA. 5-Methyl-3-oxo-4-hexenoyl-CoA + CoA <=> 3-Methylcrotonyl-CoA + Acetyl-CoA (R08095, EC 2.3.1.16). Catalysed by acetyl-CoA acyltransferase: DRB87_03975, pcaF.
  (S)-4-Hydroxymandelate <=> 4-Hydroxyphenylglyoxylate. (S)-4-Hydroxymandelate + Acceptor <=> 4-Hydroxyphenylglyoxylate + Reduced acceptor (R04160, EC 1.1.99.31). Catalysed by (S)-mandelate dehydrogenase: DRB87_06060.
  4-Hydroxyphenylglyoxylate <=> 4-Hydroxybenzaldehyde. 4-Hydroxyphenylglyoxylate <=> 4-Hydroxybenzaldehyde + CO2 (R02672, EC 4.1.1.7). Catalysed by benzoylformate decarboxylase: DRB87_01205.
  Chloranil <=> Tetrachlorohydroquinone. Tetrachlorohydroquinone + NAD+ <=> Chloranil + NADH + H+ (R11585, EC 1.1.1.404). Catalysed by tetrachlorobenzoquinone reductase: DRB87_05410, DRB87_13355.
  2-Aminoethylphosphonate <=> Phosphonoacetaldehyde. 2-Aminoethylphosphonate + Pyruvate <=> Phosphonoacetaldehyde + L-Alanine (R04152, EC 2.6.1.37). Catalysed by 2-aminoethylphosphonate-pyruvate transaminase: DRB87_02870, DRB87_06670.
  2,3,4,5-Tetrahydrodipicolinate <=> (2S,4S)-4-Hydroxy-2,3,4,5-tetrahydrodipicolinate. 2,3,4,5-Tetrahydrodipicolinate + NAD+ + H2O <=> (2S,4S)-4-Hydroxy-2,3,4,5-tetrahydrodipicolinate + NADH + H+ (R04198, EC 1.17.1.8). Catalysed by 4-hydroxy-tetrahydrodipicolinate reductase: DRB87_19750.
  2,3,4,5-Tetrahydrodipicolinate <=> (2S,4S)-4-Hydroxy-2,3,4,5-tetrahydrodipicolinate. 2,3,4,5-Tetrahydrodipicolinate + NADP+ + H2O <=> (2S,4S)-4-Hydroxy-2,3,4,5-tetrahydrodipicolinate + NADPH + H+ (R04199, EC 1.17.1.8). Catalysed by 4-hydroxy-tetrahydrodipicolinate reductase: DRB87_19750.
  3-Chloro-cis,cis-muconate <=> Protoanemonin. 3-Chloro-cis,cis-muconate <=> Protoanemonin + Hydrochloric acid + CO2 (R05390, EC 5.5.1.1). Catalysed by muconate cycloisomerase: DRB87_17060.
  Protoanemonin <=> cis-Acetylacrylate. Protoanemonin + H2O <=> cis-Acetylacrylate (R05510, EC 3.1.1.45). Catalysed by carboxymethylenebutenolidase: DRB87_14890.
  2,3,4,5-Tetrahydrodipicolinate <=> N-Succinyl-2-L-amino-6-oxoheptanedioate. Succinyl-CoA + 2,3,4,5-Tetrahydrodipicolinate + H2O <=> CoA + N-Succinyl-2-L-amino-6-oxoheptanedioate (R04365, EC 2.3.1.117). Catalysed by 2,3,4,5-tetrahydropyridine-2,6-dicarboxylate N-succinyltransferase: dapD (DRB87_10100).
  N-Succinyl-LL-2,6-diaminoheptanedioate <=> N-Succinyl-2-L-amino-6-oxoheptanedioate. N-Succinyl-LL-2,6-diaminoheptanedioate + 2-Oxoglutarate <=> N-Succinyl-2-L-amino-6-oxoheptanedioate + L-Glutamate (R04475, EC 2.6.1.17). Catalysed by acetylornithine/N-succinyldiaminopimelate aminotransferase: DRB87_17700; N-succinyldiaminopimelate aminotransferase: DRB87_10105.
  4-Carboxy-4-hydroxy-2-oxoadipate <=> (1E,3E)-4-Hydroxybuta-1,3-diene-1,2,4-tricarboxylate. 4-Carboxy-4-hydroxy-2-oxoadipate <=> (1E)-4-Oxobut-1-ene-1,2,4-tricarboxylate + H2O (R04478, EC 4.2.1.83). Catalysed by 4-oxalmesaconate hydratase: DRB87_18405.
  (1E,3E)-4-Hydroxybuta-1,3-diene-1,2,4-tricarboxylate <=> (1E)-4-Oxobut-1-ene-1,2,4-tricarboxylate. (1E)-4-Oxobut-1-ene-1,2,4-tricarboxylate <=> (1E,3E)-4-Hydroxybuta-1,3-diene-1,2,4-tricarboxylate (R07839, EC 5.3.2.8). Catalysed by 4-oxalomesaconate tautomerase: DRB87_01285.
  cis-4-Carboxymethylenebut-2-en-4-olide <=> 2-Maleylacetate. cis-4-Carboxymethylenebut-2-en-4-olide + H2O <=> 2-Maleylacetate (R03893, EC 3.1.1.45). Catalysed by carboxymethylenebutenolidase: DRB87_14890.
  Chloroacetaldehyde <=> Chloroacetic acid. Chloroacetaldehyde + NAD+ + H2O <=> Chloroacetic acid + NADH + H+ (R05286, EC 1.2.1.3). Catalysed by aldehyde dehydrogenase (NAD+): DRB87_06025, DRB87_06495, DRB87_10475, DRB87_11540, DRB87_15820.
  Chloroacetic acid <=> Glycolate. Chloroacetic acid + H2O <=> Glycolate + Hydrochloric acid (R05287, EC 3.8.1.2). Catalysed by 2-haloacid dehalogenase: DRB87_06490, DRB87_10010.
  4-Methylmuconolactone <=> 3-Methyl-cis,cis-hexadienedioate (R05300, EC 5.5.1.1). Catalysed by muconate cycloisomerase: DRB87_17060.
  trans-3-Chloro-2-propene-1-ol <=> trans-3-Chloroallyl aldehyde. trans-3-Chloro-2-propene-1-ol + NAD+ <=> trans-3-Chloroallyl aldehyde + NADH + H+ (R05233, EC 1.1.1.1). Catalysed by S-(hydroxymethyl)glutathione dehydrogenase / alcohol dehydrogenase: DRB87_19070; alcohol dehydrogenase, propanol-preferring: DRB87_11765.
  trans-3-Chloroallyl aldehyde <=> trans-3-Chloroacrylic acid. trans-3-Chloroallyl aldehyde + H2O <=> trans-3-Chloroacrylic acid + 2 H+ (R05237, EC 1.2.1.3). Catalysed by aldehyde dehydrogenase (NAD+): DRB87_06025, DRB87_06495, DRB87_10475, DRB87_11540, DRB87_15820.
  cis-3-Chloro-2-propene-1-ol <=> cis-3-Chloroallyl aldehyde. cis-3-Chloro-2-propene-1-ol + NAD+ <=> cis-3-Chloroallyl aldehyde + NADH + H+ (R05234, EC 1.1.1.1). Catalysed by S-(hydroxymethyl)glutathione dehydrogenase / alcohol dehydrogenase: DRB87_19070; alcohol dehydrogenase, propanol-preferring: DRB87_11765.
  cis-3-Chloroallyl aldehyde <=> cis-3-Chloroacrylic acid. cis-3-Chloroallyl aldehyde + H2O <=> cis-3-Chloroacrylic acid + 2 H+ (R05238, EC 1.2.1.3). Catalysed by aldehyde dehydrogenase (NAD+): DRB87_06025, DRB87_06495, DRB87_10475, DRB87_11540, DRB87_15820.
  Fluorene <=> Fluoren-9-ol. Fluorene + Oxygen + NADH + H+ <=> Fluoren-9-ol + NAD+ + H2O (R05422, EC 1.14.12.12, 1.14.12.-). Catalysed by naphthalene 1,2-dioxygenase ferredoxin component: DRB87_17850.
  Fluorene <=> (+)-(3S,4R)-cis-3,4-Dihydroxy-3,4-dihydrofluorene. Fluorene + Oxygen + NADH + H+ <=> (+)-(3S,4R)-cis-3,4-Dihydroxy-3,4-dihydrofluorene + NAD+ (R05423, EC 1.14.12.12). Catalysed by naphthalene 1,2-dioxygenase ferredoxin component: DRB87_17850.
  Ethylbenzene <=> Styrene. Ethylbenzene <=> Styrene + 2 H+ (R05424, EC 1.14.12.12). Catalysed by naphthalene 1,2-dioxygenase ferredoxin component: DRB87_17850.
  Phenylacetaldehyde <=> Phenylacetic acid. Phenylacetaldehyde + NAD+ + H2O <=> Phenylacetic acid + NADH + H+ (R02536, EC 1.2.1.39). Catalysed by phenylacetaldehyde dehydrogenase: DRB87_00240.
  Ethylbenzene <=> (S)-1-Phenylethanol. Ethylbenzene + Oxygen + NADH + H+ <=> (S)-1-Phenylethanol + NAD+ + H2O (R05425, EC 1.14.12.12). Catalysed by naphthalene 1,2-dioxygenase ferredoxin component: DRB87_17850.
  Acetophenone <=> 2-Hydroxyacetophenone. 2 Acetophenone + Oxygen <=> 2 2-Hydroxyacetophenone (R05427, EC 1.14.12.12). Catalysed by naphthalene 1,2-dioxygenase ferredoxin component: DRB87_17850.
  Benzoylacetyl-CoA <=> Benzoyl-CoA. Benzoylacetyl-CoA + CoA <=> Benzoyl-CoA + Acetyl-CoA (R05506, EC 2.3.1.16). Catalysed by acetyl-CoA acyltransferase: DRB87_03975, pcaF.
  (S)-1-Phenylethanol <=> Acetophenone. (S)-1-Phenylethanol + Oxygen + NADH + H+ <=> Acetophenone + NAD+ + 2 H2O (R05426, EC 1.14.12.12). Catalysed by naphthalene 1,2-dioxygenase ferredoxin component: DRB87_17850.
  3-(2,3-Dihydroxyphenyl)propanoate <=> 2-Hydroxy-6-oxonona-2,4-diene-1,9-dioate. 3-(2,3-Dihydroxyphenyl)propanoate + Oxygen <=> 2-Hydroxy-6-oxonona-2,4-diene-1,9-dioate (R04376, EC 1.13.11.16). Catalysed by 2,3-dihydroxyphenylpropionate 1,2-dioxygenase: DRB87_06245.
  3-(3-Hydroxyphenyl)propanoic acid <=> 3-(2,3-Dihydroxyphenyl)propanoate. 3-(3-Hydroxyphenyl)propanoic acid + Oxygen + NADH + H+ <=> 3-(2,3-Dihydroxyphenyl)propanoate + H2O + NAD+ (R06786, EC 1.14.13.127). Catalysed by 3-(3-hydroxy-phenyl)propionate hydroxylase: DRB87_01850, DRB87_02975, DRB87_03355, DRB87_06250, DRB87_07470.
  4-Chlorocatechol <=> 3-Chloro-cis,cis-muconate. 4-Chlorocatechol + Oxygen <=> 3-Chloro-cis,cis-muconate (R04258, EC 1.13.11.1). Catalysed by catechol 1,2-dioxygenase: catA.
  cis-2-Chloro-4-carboxymethylenebut-2-en-1,4-olide <=> 2-Chloromaleylacetate. cis-2-Chloro-4-carboxymethylenebut-2-en-1,4-olide + H2O <=> 2-Chloromaleylacetate (R05511, EC 3.1.1.45). Catalysed by carboxymethylenebutenolidase: DRB87_14890.
  trans-4-Carboxymethylenebut-2-en-4-olide <=> 2-Maleylacetate. trans-4-Carboxymethylenebut-2-en-4-olide + H2O <=> 2-Maleylacetate (R06838, EC 3.1.1.45). Catalysed by carboxymethylenebutenolidase: DRB87_14890.
  Ferulate <=> Feruloyl-CoA. Ferulate + CoA + ATP <=> Feruloyl-CoA + Products of ATP breakdown (R05744, EC 6.2.1.34). Catalysed by trans-feruloyl-CoA synthase: DRB87_04715.
  2,5-Dichloro-carboxymethylenebut-2-en-4-olide <=> 2,5-Dichloro-4-oxohex-2-enedioate. 2,5-Dichloro-carboxymethylenebut-2-en-4-olide + H2O <=> 2,5-Dichloro-4-oxohex-2-enedioate (R06835, EC 3.1.1.45). Catalysed by carboxymethylenebutenolidase: DRB87_14890.
  1-Methylnaphthalene <=> cis-1,2-Dihydroxy-1,2-dihydro-8-methylnaphthalene. 1-Methylnaphthalene + Oxygen + NADH + H+ <=> cis-1,2-Dihydroxy-1,2-dihydro-8-methylnaphthalene + NAD+ (R06909, EC 1.14.12.12). Catalysed by naphthalene 1,2-dioxygenase ferredoxin component: DRB87_17850.
  1-Hydroxymethylnaphthalene <=> 1-Naphthaldehyde. 1-Hydroxymethylnaphthalene + NAD+ <=> 1-Naphthaldehyde + NADH + H+ (R06917, EC 1.1.1.1). Catalysed by S-(hydroxymethyl)glutathione dehydrogenase / alcohol dehydrogenase: DRB87_19070; alcohol dehydrogenase, propanol-preferring: DRB87_11765.
  (2-Naphthyl)methanol <=> 2-Naphthaldehyde. (2-Naphthyl)methanol + NAD+ <=> 2-Naphthaldehyde + NADH + H+ (R06927, EC 1.1.1.1). Catalysed by S-(hydroxymethyl)glutathione dehydrogenase / alcohol dehydrogenase: DRB87_19070; alcohol dehydrogenase, propanol-preferring: DRB87_11765.
  (2-Naphthyl)methanol <=> cis-1,2-Dihydroxy-1,2-dihydro-7-hydroxymethylnaphthalene. (2-Naphthyl)methanol + Oxygen + NADH + H+ <=> cis-1,2-Dihydroxy-1,2-dihydro-7-hydroxymethylnaphthalene + NAD+ (R06930, EC 1.14.12.12). Catalysed by naphthalene 1,2-dioxygenase ferredoxin component: DRB87_17850.
  2-Methylnaphthalene <=> cis-1,2-Dihydroxy-1,2-dihydro-7-methylnaphthalene. 2-Methylnaphthalene + Oxygen + NADH + H+ <=> cis-1,2-Dihydroxy-1,2-dihydro-7-methylnaphthalene + NAD+ (R06937, EC 1.14.12.12). Catalysed by naphthalene 1,2-dioxygenase ferredoxin component: DRB87_17850.
  2-Phenylacetamide <=> Phenylacetic acid. 2-Phenylacetamide + H2O <=> Phenylacetic acid + Ammonia (R02540, EC 3.5.1.4). Catalysed by amidase: DRB87_00735, DRB87_16195.
  (S)-Mandelate <=> alpha-Oxo-benzeneacetic acid. (S)-Mandelate + FMN <=> alpha-Oxo-benzeneacetic acid + Reduced FMN (R07664, EC 1.1.99.31). Catalysed by (S)-mandelate dehydrogenase: DRB87_06060.
  alpha-Oxo-benzeneacetic acid <=> Benzaldehyde. alpha-Oxo-benzeneacetic acid <=> Benzaldehyde + CO2 (R01764, EC 4.1.1.7). Catalysed by benzoylformate decarboxylase: DRB87_01205.
  Anthracene <=> Anthracene-cis-1,2-dihydrodiol. Anthracene + Oxygen + NADH + H+ <=> Anthracene-cis-1,2-dihydrodiol + NAD+ (R07704, EC 1.14.12.12). Catalysed by naphthalene 1,2-dioxygenase ferredoxin component: DRB87_17850.
  Nitrobenzene <=> Catechol. Nitrobenzene + Oxygen + NADH + H+ <=> Catechol + Nitrite + NAD+ (R07706, EC 1.14.12.23). Catalysed by naphthalene 1,2-dioxygenase ferredoxin component: DRB87_17850.
  Thiobenzamide <=> Thiobenzamide S-oxide. Thiobenzamide + Oxygen + NADPH + H+ <=> Thiobenzamide S-oxide + NADP+ + H2O (R07836, EC 1.14.13.-). Catalysed by monooxygenase: DRB87_09305.
  Thiobenzamide S-oxide <=> Thiobenzamide S,S-dioxide. Thiobenzamide S-oxide + NADPH + H+ + Oxygen <=> Thiobenzamide S,S-dioxide + NADP+ + H2O (R07837, EC 1.14.13.-). Catalysed by monooxygenase: DRB87_09305.
  Benzamide <=> Benzoate. Benzamide + H2O <=> Benzoate + Ammonia (R05590, EC 3.5.1.4). Catalysed by amidase: DRB87_00735, DRB87_16195.
  Trinitrotoluene <=> 4-Hydroxylamino-2,6-dinitrotoluene. Trinitrotoluene + 2 NADPH + 2 H+ <=> 4-Hydroxylamino-2,6-dinitrotoluene + 2 NADP+ + H2O (R08014, EC 1.-.-.-). Catalysed by N-ethylmaleimide reductase: DRB87_19490.
  Trinitrotoluene <=> 4-Hydroxylamino-2,6-dinitrotoluene. Trinitrotoluene + 2 NADH + 2 H+ <=> 4-Hydroxylamino-2,6-dinitrotoluene + 2 NAD+ + H2O (R08017, EC 1.-.-.-). Catalysed by N-ethylmaleimide reductase: DRB87_19490.
  Trinitrotoluene <=> 2-Hydroxylamino-4,6-dinitrotoluene. Trinitrotoluene + 2 NADH + 2 H+ <=> 2-Hydroxylamino-4,6-dinitrotoluene + 2 NAD+ + H2O (R08042, EC 1.-.-.-). Catalysed by N-ethylmaleimide reductase: DRB87_19490.
  2-Fluorobenzoate <=> 2-Fluorocyclohexadiene-cis,cis-1,2-diol-1-carboxylate. 2-Fluorobenzoate + NADH + H+ + Oxygen <=> 2-Fluorocyclohexadiene-cis,cis-1,2-diol-1-carboxylate + NAD+ (R08100, EC 1.14.12.10). Catalysed by benzoate/toluate 1,2-dioxygenase subunit alpha: DRB87_17045; benzoate/toluate 1,2-dioxygenase subunit beta: benB; benzoate/toluate 1,2-dioxygenase reductase component: DRB87_17035.
  2-Fluorobenzoate <=> 6-Fluorocyclohexadiene-cis,cis-1,2-diol-1-carboxylate. 2-Fluorobenzoate + NADH + H+ + Oxygen <=> 6-Fluorocyclohexadiene-cis,cis-1,2-diol-1-carboxylate + NAD+ (R08101, EC 1.14.12.10). Catalysed by benzoate/toluate 1,2-dioxygenase subunit alpha: DRB87_17045; benzoate/toluate 1,2-dioxygenase subunit beta: benB; benzoate/toluate 1,2-dioxygenase reductase component: DRB87_17035.
  3-Fluorocatechol <=> 2-Fluoro-cis,cis-muconate. 3-Fluorocatechol + Oxygen <=> 2-Fluoro-cis,cis-muconate (R08114, EC 1.13.11.1). Catalysed by catechol 1,2-dioxygenase: catA.
  5-Fluoromuconolactone <=> 2-Maleylacetate. 5-Fluoromuconolactone + H2O <=> 2-Maleylacetate + Hydrofluoric acid (R08120, EC 3.1.1.45). Catalysed by carboxymethylenebutenolidase: DRB87_14890.
  4-Fluorocatechol <=> 3-Fluoro-cis,cis-muconate. 4-Fluorocatechol + Oxygen <=> 3-Fluoro-cis,cis-muconate (R08115, EC 1.13.11.1). Catalysed by catechol 1,2-dioxygenase: catA.
  3-Fluoro-cis,cis-muconate <=> 4-Fluoromuconolactone (R08116, EC 5.5.1.1). Catalysed by muconate cycloisomerase: DRB87_17060.
  4-Fluoromuconolactone <=> 2-Maleylacetate. 4-Fluoromuconolactone + H2O <=> 2-Maleylacetate + Hydrofluoric acid (R08121, EC 3.1.1.45). Catalysed by carboxymethylenebutenolidase: DRB87_14890.
  3-Fluorobenzoate <=> 3-Fluorocyclohexadiene-cis,cis-1,2-diol-1-carboxylate. 3-Fluorobenzoate + NADH + Oxygen + H+ <=> 3-Fluorocyclohexadiene-cis,cis-1,2-diol-1-carboxylate + NAD+ (R08108, EC 1.14.12.10). Catalysed by benzoate/toluate 1,2-dioxygenase subunit alpha: DRB87_17045; benzoate/toluate 1,2-dioxygenase subunit beta: benB; benzoate/toluate 1,2-dioxygenase reductase component: DRB87_17035.
  3-Fluorobenzoate <=> 5-Fluorocyclohexadiene-cis,cis-1,2-diol-1-carboxylate. 3-Fluorobenzoate + NADH + H+ + Oxygen <=> 5-Fluorocyclohexadiene-cis,cis-1,2-diol-1-carboxylate + NAD+ (R08109, EC 1.14.12.10). Catalysed by benzoate/toluate 1,2-dioxygenase subunit alpha: DRB87_17045; benzoate/toluate 1,2-dioxygenase subunit beta: benB; benzoate/toluate 1,2-dioxygenase reductase component: DRB87_17035.
  4-Fluorobenzoate <=> 4-Fluorocyclohexadiene-cis,cis-1,2-diol-1-carboxylate. 4-Fluorobenzoate + NADH + H+ + Oxygen <=> 4-Fluorocyclohexadiene-cis,cis-1,2-diol-1-carboxylate + NAD+ (R08110, EC 1.14.12.10). Catalysed by benzoate/toluate 1,2-dioxygenase subunit alpha: DRB87_17045; benzoate/toluate 1,2-dioxygenase subunit beta: benB; benzoate/toluate 1,2-dioxygenase reductase component: DRB87_17035.
  Tetrachlorocatechol <=> Tetrachloro-cis,cis-muconate. Tetrachlorocatechol + Oxygen <=> Tetrachloro-cis,cis-muconate (R09134, EC 1.13.11.1). Catalysed by catechol 1,2-dioxygenase: catA.
  2,3,5-Trichlorodienelactone <=> 2,3,5-Trichloromaleylacetate. 2,3,5-Trichlorodienelactone + H2O <=> 2,3,5-Trichloromaleylacetate (R09136, EC 3.1.1.45). Catalysed by carboxymethylenebutenolidase: DRB87_14890.
  Benzo[a]pyrene <=> Benzo[a]pyrene-cis-9,10-dihydrodiol. Benzo[a]pyrene + Oxygen + NADH + H+ <=> Benzo[a]pyrene-cis-9,10-dihydrodiol + NAD+ (R09159, EC 1.14.12.12). Catalysed by naphthalene 1,2-dioxygenase ferredoxin component: DRB87_17850.
  3-Chloro-2-methyldienelactone <=> 3-Chloro-2-methylmaleylacetate. 3-Chloro-2-methyldienelactone + H2O <=> 3-Chloro-2-methylmaleylacetate (R09220, EC 3.1.1.45). Catalysed by carboxymethylenebutenolidase: DRB87_14890.
  2-Chloro-5-methyl-cis-dienelactone <=> 2-Chloro-5-methylmaleylacetate. 2-Chloro-5-methyl-cis-dienelactone + H2O <=> 2-Chloro-5-methylmaleylacetate (R09222, EC 3.1.1.45). Catalysed by carboxymethylenebutenolidase: DRB87_14890.
  2,4-Dinitrotoluene <=> 4-Methyl-5-nitrocatechol. 2,4-Dinitrotoluene + NADH + Oxygen + H+ <=> 4-Methyl-5-nitrocatechol + NAD+ + Nitrite (R09233, EC 1.14.12.24). Catalysed by naphthalene 1,2-dioxygenase ferredoxin component: DRB87_17850.
  Ethanol <=> Acetaldehyde. Ethanol + Ubiquinone <=> Acetaldehyde + Ubiquinol (R09479, EC 1.1.5.5). Catalysed by alcohol dehydrogenase (quinone), cytochrome c subunit: DRB87_07670.
  3,4-Didehydroadipyl-CoA semialdehyde <=> 3,4-Didehydroadipyl-CoA. 3,4-Didehydroadipyl-CoA semialdehyde + NADP+ + H2O <=> 3,4-Didehydroadipyl-CoA + NADPH + H+ (R09554, EC 1.2.1.77). Catalysed by 3,4-dehydroadipyl-CoA semialdehyde dehydrogenase: DRB87_15910.
  Oxamate <=> Ammonia + Oxalate. Oxamate + H2O <=> Oxalate + Ammonia (R11617, EC 3.5.1.126). Catalysed by oxamate amidohydrolase: DRB87_12045.
  3,24-Dioxocholest-4-en-26-oyl-CoA <=> 3-Oxochol-4-en-24-oyl-CoA. 3,24-Dioxocholest-4-en-26-oyl-CoA + CoA <=> 3-Oxochol-4-en-24-oyl-CoA + Propanoyl-CoA (R13467, EC 2.3.1.16). Catalysed by acetyl-CoA acyltransferase: DRB87_03975, pcaF.
  3,22-Dioxochol-4-en-24-oyl-CoA <=> 3-Oxopregnene-20-carboxyl-CoA. 3,22-Dioxochol-4-en-24-oyl-CoA + CoA <=> 3-Oxopregnene-20-carboxyl-CoA + Acetyl-CoA (R13471, EC 2.3.1.16). Catalysed by acetyl-CoA acyltransferase: DRB87_03975, pcaF.
  3-[(3aS,4S,5R,7aS)-5-Hydroxy-7a-methyl-1-oxooctahydro-1H-inden-4-yl]-3-oxopropanoyl-CoA <=> (3aS,4S,5R,7aS)-5-Hydroxy-7a-methyl-1-oxooctahydro-1H-indene-4-carboxyl-CoA + Acetyl-CoA. 3-[(3aS,4S,5R,7aS)-5-Hydroxy-7a-methyl-1-oxooctahydro-1H-inden-4-yl]-3-oxopropanoyl-CoA + CoA <=> (3aS,4S,5R,7aS)-5-Hydroxy-7a-methyl-1-oxooctahydro-1H-indene-4-carboxyl-CoA + Acetyl-CoA (R13479, EC 2.3.1.16). Catalysed by acetyl-CoA acyltransferase: DRB87_03975, pcaF.
  9-Carboxy-6-methyl-3,7-dioxononanoyl-CoA <=> 7-Carboxy-4-methyl-5-oxoheptanoyl-CoA. 9-Carboxy-6-methyl-3,7-dioxononanoyl-CoA + CoA <=> 7-Carboxy-4-methyl-5-oxoheptanoyl-CoA + Acetyl-CoA (R13483, EC 2.3.1.16). Catalysed by acetyl-CoA acyltransferase: DRB87_03975, pcaF.

[Other genes on the map]
  fdx (DRB87_08245): ISC system 2Fe-2S type ferredoxin [K04755]

[Modules complete in this genome]
  Pentose phosphate pathway, non-oxidative phase, fructose-6P => ribose-5P (M00007)
  Entner-Doudoroff pathway, glucose-6P => glyceraldehyde-3P + pyruvate (M00008)
  Trans-cinnamate degradation, trans-cinnamate => acetyl-CoA (M00545)
  Assimilatory nitrate reduction, nitrate => ammonia (M00531)
  Sulfur oxidation, SOX system, thiosulfate => sulfate (M00595)
  Catechol ortho-cleavage, catechol => 3-oxoadipate (M00568)
  Phosphate acetyltransferase-acetate kinase pathway, acetyl-CoA => acetate (M00579)
  CAM (Crassulacean acid metabolism), dark (M00168)
  Methylcitrate cycle (M00982)

[Related pathways]
  Glycolysis / Gluconeogenesis; Citrate cycle (TCA cycle); Pentose phosphate pathway; Fructose and mannose metabolism; Ascorbate and aldarate metabolism; Purine metabolism; Glycine, serine and threonine metabolism; Lysine biosynthesis; Lysine degradation; Tyrosine metabolism; Phenylalanine metabolism; Chlorocyclohexane and chlorobenzene degradation; Benzoate degradation; Fluorobenzoate degradation; Phosphonate and phosphinate metabolism; Inositol phosphate metabolism; Pyruvate metabolism; Dioxin degradation; Xylene degradation; Toluene degradation; Polycyclic aromatic hydrocarbon degradation; Chloroalkane and chloroalkene degradation; Naphthalene degradation; Aminobenzoate degradation; Glyoxylate and dicarboxylate metabolism; Nitrotoluene degradation; Ethylbenzene degradation; Styrene degradation; Methane metabolism; Carbon fixation by Calvin cycle; Other carbon fixation pathways; Vitamin B6 metabolism; Nicotinate and nicotinamide metabolism; Pinene, camphor and geraniol degradation; Nitrogen metabolism; Sulfur metabolism; Caprolactam degradation
